Biosynthesis of secondary metabolites - Cedecea neteri SSMD04 (part 3 of 3)
KEGG pathway cnt01110
Organism: Cedecea neteri SSMD04 (Prokaryotes > Bacteria > Enterobacteria > Cedecea)
Projected from a reference pathway through KEGG orthologs, so not all of it need apply to this organism.

## Further reactions
  S-Adenosylmethioninamine + Putrescine <=> Spermidine. S-Adenosylmethioninamine + Putrescine <=> 5'-Methylthioadenosine + Spermidine (R01920, EC 2.5.1.16). Catalysed by spermidine synthase: JT31_08640.
  sn-Glycerol 3-phosphate <=> Glycerone phosphate. sn-Glycerol 3-phosphate + NAD+ <=> Glycerone phosphate + NADH + H+ (R00842, EC 1.1.1.94). Catalysed by glycerol-3-phosphate dehydrogenase (NAD(P)+): JT31_12085.
  sn-Glycerol 3-phosphate <=> Glycerone phosphate. sn-Glycerol 3-phosphate + NADP+ <=> Glycerone phosphate + NADPH + H+ (R00844, EC 1.1.1.94). Catalysed by glycerol-3-phosphate dehydrogenase (NAD(P)+): JT31_12085.
  sn-Glycerol 3-phosphate <=> Glycerone phosphate. sn-Glycerol 3-phosphate + FAD <=> Glycerone phosphate + FADH2 (R00848, EC 1.1.5.3). Catalysed by glycerol-3-phosphate dehydrogenase: glpD (JT31_13815), JT31_19610; glycerol-3-phosphate dehydrogenase subunit B: JT31_19605; glycerol-3-phosphate dehydrogenase subunit C: glpC (JT31_19600).
  sn-Glycerol 3-phosphate <=> 1-Acyl-sn-glycerol 3-phosphate. sn-Glycerol 3-phosphate + Acyl-CoA <=> 1-Acyl-sn-glycerol 3-phosphate + CoA (R00851, EC 2.3.1.15). Catalysed by glycerol-3-phosphate O-acyltransferase: JT31_11045.
  sn-Glycerol 3-phosphate <=> 1-Acyl-sn-glycerol 3-phosphate. Acyl phosphate + sn-Glycerol 3-phosphate <=> 1-Acyl-sn-glycerol 3-phosphate + Orthophosphate (R12241, EC 2.3.1.275). Catalysed by acyl phosphate:glycerol-3-phosphate acyltransferase: JT31_09450.
  D-Ribulose 5-phosphate <=> D-Xylulose 5-phosphate (R01529, EC 5.1.3.1). Catalysed by ribulose-phosphate 3-epimerase: JT31_13975.
  2-Polyprenyl-6-methoxyphenol <=> 2-Polyprenyl-6-methoxy-1,4-benzoquinone. 2-Polyprenyl-6-methoxyphenol + Oxygen <=> 2-Polyprenyl-6-methoxy-1,4-benzoquinone + H2O (R08773, EC 1.14.13.-). Catalysed by 2-octaprenyl-6-methoxyphenol hydroxylase: JT31_16015.
  2-Polyprenyl-6-methoxy-1,4-benzoquinone <=> 2-Polyprenyl-3-methyl-6-methoxy-1,4-benzoquinone. 2-Polyprenyl-6-methoxy-1,4-benzoquinone + S-Adenosyl-L-methionine <=> 2-Polyprenyl-3-methyl-6-methoxy-1,4-benzoquinone + S-Adenosyl-L-homocysteine (R08774). Catalysed by demethylmenaquinone methyltransferase / 2-methoxy-6-polyprenyl-1,4-benzoquinol methylase: ubiE.
  2-Polyprenyl-3-methyl-6-methoxy-1,4-benzoquinone <=> 2-Polyprenyl-3-methyl-5-hydroxy-6-methoxy-1,4-benzoquinone. 2-Polyprenyl-3-methyl-6-methoxy-1,4-benzoquinone + Reduced acceptor + Oxygen <=> 2-Polyprenyl-3-methyl-5-hydroxy-6-methoxy-1,4-benzoquinone + Acceptor + H2O (R08775, EC 1.14.13.-). Catalysed by 3-demethoxyubiquinol 3-hydroxylase: ubiF.
  D-Fructose 6-phosphate <=> D-Fructose 1,6-bisphosphate. ATP + D-Fructose 6-phosphate <=> ADP + D-Fructose 1,6-bisphosphate (R00756, EC 2.7.1.11). Catalysed by 6-phosphofructokinase 1: JT31_12050; 6-phosphofructokinase 2: JT31_03630.
  D-Fructose 1,6-bisphosphate <=> Glycerone phosphate + D-Glyceraldehyde 3-phosphate (R01068, EC 4.1.2.13). Catalysed by fructose-bisphosphate aldolase, class II: JT31_15935; fructose-bisphosphate aldolase, class I: JT31_20250.
  D-Glyceraldehyde 3-phosphate <=> Glycerone phosphate (R01015, EC 5.3.1.1). Catalysed by triosephosphate isomerase (TIM): JT31_12035.
  D-Glyceraldehyde 3-phosphate <=> 3-Phospho-D-glyceroyl phosphate. D-Glyceraldehyde 3-phosphate + Orthophosphate + NAD+ <=> 3-Phospho-D-glyceroyl phosphate + NADH + H+ (R01061, EC 1.2.1.12). Catalysed by glyceraldehyde 3-phosphate dehydrogenase (phosphorylating): JT31_03840, JT31_22355.
  D-Glyceraldehyde 3-phosphate + D-Fructose 6-phosphate <=> D-Erythrose 4-phosphate + D-Xylulose 5-phosphate. D-Fructose 6-phosphate + D-Glyceraldehyde 3-phosphate <=> D-Erythrose 4-phosphate + D-Xylulose 5-phosphate (R01067, EC 2.2.1.1). Catalysed by transketolase: JT31_15920, JT31_18545, JT31_19415, JT31_19420.
  D-Glyceraldehyde 3-phosphate + Sedoheptulose 7-phosphate <=> D-Xylulose 5-phosphate + D-Ribose 5-phosphate. Sedoheptulose 7-phosphate + D-Glyceraldehyde 3-phosphate <=> D-Ribose 5-phosphate + D-Xylulose 5-phosphate (R01641, EC 2.2.1.1). Catalysed by transketolase: JT31_15920, JT31_18545, JT31_19415, JT31_19420.
  D-Ribose 5-phosphate <=> 5-Phospho-alpha-D-ribose 1-diphosphate. ATP + D-Ribose 5-phosphate <=> AMP + 5-Phospho-alpha-D-ribose 1-diphosphate (R01049, EC 2.7.6.1). Catalysed by ribose-phosphate pyrophosphokinase: JT31_22705.
  D-Ribose 5-phosphate <=> D-Ribulose 5-phosphate (R01056, EC 5.3.1.6). Catalysed by ribose 5-phosphate isomerase A: JT31_15985; ribose 5-phosphate isomerase B: JT31_10765.
  D-Glyceraldehyde 3-phosphate + Sedoheptulose 7-phosphate <=> D-Erythrose 4-phosphate + D-Fructose 6-phosphate. Sedoheptulose 7-phosphate + D-Glyceraldehyde 3-phosphate <=> D-Erythrose 4-phosphate + D-Fructose 6-phosphate (R08575, EC 2.2.1.2). Catalysed by transaldolase: JT31_09110, JT31_18550.
  D-Fructose 6-phosphate <=> D-Fructose 1,6-bisphosphate. D-Fructose 1,6-bisphosphate + H2O <=> D-Fructose 6-phosphate + Orthophosphate (R00762, EC 3.1.3.11). Catalysed by fructose-1,6-bisphosphatase II: JT31_12015; fructose-1,6-bisphosphatase I: JT31_09875.
  2-Oxoadipate <=> Glutaryl-CoA. 2-Oxoadipate + CoA + NAD+ <=> Glutaryl-CoA + CO2 + NADH + H+ (R01933, EC 1.2.1.-). Catalysed by dihydrolipoyl dehydrogenase: JT31_08665; 2-oxoglutarate dehydrogenase E2 component (dihydrolipoamide succinyltransferase): JT31_06210.
  Indole <=> L-Tryptophan. L-Serine + Indole <=> L-Tryptophan + H2O (R00674, EC 4.2.1.20). Catalysed by tryptophan synthase alpha chain: JT31_23070; tryptophan synthase beta chain: JT31_23075.
  S-Adenosyl-L-methionine <=> S-Adenosylmethioninamine. S-Adenosyl-L-methionine + H+ <=> S-Adenosylmethioninamine + CO2 (R00178, EC 4.1.1.50). Catalysed by S-adenosylmethionine decarboxylase: JT31_08645.
  Urea <=> Urea-1-carboxylate. ATP + Urea + HCO3- <=> ADP + Orthophosphate + Urea-1-carboxylate (R00774, EC 6.3.4.6). Catalysed by urea/guanidine carboxylase: JT31_01500.
  Urea-1-carboxylate <=> CO2. Urea-1-carboxylate + H2O <=> 2 CO2 + 2 Ammonia (R00005, EC 3.5.1.54). Catalysed by allophanate hydrolase: JT31_01505.
  L-Arginine <=> L-Citrulline. L-Arginine + H2O <=> L-Citrulline + Ammonia (R00552, EC 3.5.3.6). Catalysed by arginine deiminase: JT31_15075.
  L-Arginine <=> Agmatine. L-Arginine <=> Agmatine + CO2 (R00566, EC 4.1.1.19). Catalysed by arginine decarboxylase: JT31_15830.
  Agmatine <=> Putrescine. Agmatine + H2O <=> Putrescine + Urea (R01157, EC 3.5.3.11). Catalysed by agmatinase: JT31_15835.
  Agmatine <=> N-Carbamoylputrescine. Agmatine + H2O <=> N-Carbamoylputrescine + Ammonia (R01416, EC 3.5.3.12). Catalysed by agmatine deiminase: JT31_13065.
  Propanoyl-CoA <=> (S)-Methylmalonyl-CoA. ATP + Propanoyl-CoA + HCO3- <=> ADP + Orthophosphate + (S)-Methylmalonyl-CoA (R01859, EC 6.4.1.3). Catalysed by acetyl-CoA/propionyl-CoA/long-chain acyl-CoA carboxylase, biotin carboxylase, biotin carboxyl carrier protein: JT31_18820.
  Prephenate <=> 3-(4-Hydroxyphenyl)pyruvate. Prephenate + NAD+ <=> 3-(4-Hydroxyphenyl)pyruvate + CO2 + NADH + H+ (R01728, EC 1.3.1.12). Catalysed by chorismate mutase / prephenate dehydrogenase: tyrA.
  Isocitrate <=> Oxalosuccinate. Isocitrate + NADP+ <=> Oxalosuccinate + NADPH + H+ (R01899, EC 1.1.1.42). Catalysed by isocitrate dehydrogenase: JT31_04030.
  Oxalosuccinate <=> 2-Oxoglutarate. Oxalosuccinate <=> 2-Oxoglutarate + CO2 (R00268, EC 1.1.1.42). Catalysed by isocitrate dehydrogenase: JT31_04030.
  (S)-Malate <=> Oxaloacetate. (S)-Malate + Quinone <=> Oxaloacetate + Hydroquinone (R00361, EC 1.1.5.4). Catalysed by malate dehydrogenase (quinone): JT31_22345.
  (S)-Malate <=> Fumarate. (S)-Malate <=> Fumarate + H2O (R01082, EC 4.2.1.2). Catalysed by fumarate hydratase D: JT31_03995; fumarate hydratase, class I: JT31_03000, JT31_07895; fumarate hydratase, class II: fumC (JT31_02995).
  D-Glucose 1-phosphate <=> alpha-D-Glucose 6-phosphate (R00959, EC 5.4.2.2). Catalysed by phosphoglucomutase: JT31_06330.
  alpha-D-Glucose 6-phosphate <=> beta-D-Glucose 6-phosphate (R02739, EC 5.1.3.15, 5.3.1.9). Catalysed by glucose-6-phosphate 1-epimerase: JT31_03845; glucose-6-phosphate isomerase: pgi (JT31_11115); glucose-6-phosphate isomerase, archaeal: JT31_09030, JT31_09035.
  beta-D-Glucose 6-phosphate <=> D-Glucono-1,5-lactone 6-phosphate. beta-D-Glucose 6-phosphate + NADP+ <=> D-Glucono-1,5-lactone 6-phosphate + NADPH + H+ (R02736, EC 1.1.1.363, 1.1.1.49). Catalysed by glucose-6-phosphate 1-dehydrogenase: JT31_21615.
  D-Glucono-1,5-lactone 6-phosphate <=> 6-Phospho-D-gluconate. D-Glucono-1,5-lactone 6-phosphate + H2O <=> 6-Phospho-D-gluconate (R02035, EC 3.1.1.31). Catalysed by 6-phosphogluconolactonase: JT31_06030, JT31_10305.
  6-Phospho-D-gluconate <=> D-Ribulose 5-phosphate. 6-Phospho-D-gluconate + NADP+ <=> D-Ribulose 5-phosphate + CO2 + NADPH + H+ (R01528, EC 1.1.1.44). Catalysed by 6-phosphogluconate dehydrogenase: JT31_20525.
  6-Phospho-D-gluconate <=> D-Ribulose 5-phosphate. 6-Phospho-D-gluconate + NAD+ <=> D-Ribulose 5-phosphate + CO2 + NADH + H+ (R10221, EC 1.1.1.343). Catalysed by 6-phosphogluconate dehydrogenase: JT31_20525.
  beta-D-Glucose 6-phosphate <=> D-Glucono-1,5-lactone 6-phosphate. beta-D-Glucose 6-phosphate + NAD+ <=> D-Glucono-1,5-lactone 6-phosphate + NADH + H+ (R10907, EC 1.1.1.363). Catalysed by glucose-6-phosphate 1-dehydrogenase: JT31_21615.
  alpha-D-Glucose 6-phosphate <=> beta-D-Fructose 6-phosphate (R02740, EC 5.3.1.9). Catalysed by glucose-6-phosphate isomerase: pgi; glucose-6-phosphate isomerase, archaeal: JT31_09030, JT31_09035.
  alpha-D-Glucose 6-phosphate <=> D-Fructose 6-phosphate (R13199, EC 5.3.1.9). Catalysed by glucose-6-phosphate isomerase: pgi; glucose-6-phosphate isomerase, archaeal: JT31_09030, JT31_09035.
  D-Glucose 1-phosphate <=> D-Glucose 6-phosphate (R08639, EC 5.4.2.2). Catalysed by phosphoglucomutase: JT31_06330.
  D-Glucose 6-phosphate <=> D-Glucose. ATP + D-Glucose <=> ADP + D-Glucose 6-phosphate (R00299, EC 2.7.1.2). Catalysed by glucokinase: glk (JT31_18760).
  D-Gluconic acid <=> 6-Phospho-D-gluconate. ATP + D-Gluconic acid <=> ADP + 6-Phospho-D-gluconate (R01737, EC 2.7.1.12). Catalysed by gluconokinase: gntK (JT31_13745).
  D-Glucose <=> D-Glucono-1,5-lactone. D-Glucose + Ubiquinone <=> D-Glucono-1,5-lactone + Ubiquinol (R06620, EC 1.1.5.2). Catalysed by quinoprotein glucose dehydrogenase: JT31_08625.
  D-Glucose 6-phosphate <=> D-Fructose 6-phosphate (R00771, EC 5.3.1.9). Catalysed by glucose-6-phosphate isomerase: pgi; glucose-6-phosphate isomerase, archaeal: JT31_09030, JT31_09035.
  1D-myo-Inositol 3-phosphate <=> myo-Inositol. 1D-myo-Inositol 3-phosphate + H2O <=> myo-Inositol + Orthophosphate (R01187, EC 3.1.3.25). Catalysed by myo-inositol-1(or 4)-monophosphatase: JT31_00615, JT31_17700.
  myo-Inositol <=> 2,4,6/3,5-Pentahydroxycyclohexanone. myo-Inositol + NAD+ <=> 2,4,6/3,5-Pentahydroxycyclohexanone + NADH + H+ (R01183, EC 1.1.1.18). Catalysed by myo-inositol 2-dehydrogenase / D-chiro-inositol 1-dehydrogenase: JT31_15660.
  Starch <=> D-Glucose 1-phosphate. Starch + Orthophosphate <=> Amylose + D-Glucose 1-phosphate (R02111, EC 2.4.1.1). Catalysed by glycogen phosphorylase: JT31_13795, JT31_13825; 4-alpha-glucanotransferase: malQ (JT31_13830).
  Starch <=> Maltose + Dextrin. Starch <=> Dextrin + Maltose (R02112, EC 3.2.1.1). Catalysed by alpha-amylase: malS (JT31_12695), JT31_21165.
  Maltodextrin <=> Maltose. Maltodextrin + H2O <=> Maltose (R11262, EC 3.2.1.1). Catalysed by alpha-amylase: malS, JT31_21165.
  L-Homoserine <=> O-Succinyl-L-homoserine. Succinyl-CoA + L-Homoserine <=> CoA + O-Succinyl-L-homoserine (R01777, EC 2.3.1.46). Catalysed by homoserine O-succinyltransferase/O-acetyltransferase: JT31_11180.
  O-Succinyl-L-homoserine <=> Succinate + L-Cystathionine. O-Succinyl-L-homoserine + L-Cysteine <=> L-Cystathionine + Succinate (R03260, EC 2.5.1.48). Catalysed by cystathionine gamma-synthase: JT31_11915.
  Succinate <=> Fumarate. Succinate + NAD+ <=> Fumarate + NADH + H+ (R00402, EC 1.3.1.6). Catalysed by fumarate reductase (NADH): JT31_07885.
  Succinate <=> Succinyl-CoA. ATP + Succinate + CoA <=> ADP + Orthophosphate + Succinyl-CoA (R00405, EC 6.2.1.5). Catalysed by succinyl-CoA synthetase alpha subunit: JT31_06200; succinyl-CoA synthetase beta subunit: sucC (JT31_06205).
  Succinate <=> Fumarate. Quinone + Succinate <=> Hydroquinone + Fumarate (R02164, EC 1.3.5.1). Catalysed by succinate dehydrogenase flavoprotein subunit: sdhA (JT31_06225); succinate dehydrogenase iron-sulfur subunit: sdhB (JT31_06220); succinate dehydrogenase cytochrome b subunit: sdhC (JT31_06235); succinate dehydrogenase membrane anchor subunit: sdhD (JT31_06230); succinate dehydrogenase flavoprotein subunit: JT31_10440; succinate dehydrogenase iron-sulfur subunit: JT31_10445; succinate dehydrogenase subunit C: JT31_10450; succinate dehydrogenase subunit D: JT31_10455.
  L-Threonine <=> Glycine. L-Threonine <=> Glycine + Acetaldehyde (R00751, EC 4.1.2.48). Catalysed by threonine aldolase: JT31_05355.
  L-Threonine <=> 2-Oxobutanoate. L-Threonine <=> 2-Oxobutanoate + Ammonia (R00996, EC 4.3.1.19). Catalysed by threonine dehydratase: JT31_11755, JT31_15945.
  Fe-coproporphyrin III <=> Coproporphyrin III. Fe-coproporphyrin III + 2 H+ <=> Coproporphyrin III + Fe2+ (R11329, EC 4.99.1.9). Catalysed by protoporphyrin/coproporphyrin ferrochelatase: JT31_18225.
  Aminofructose 6-phosphate <=> Iminoerythrose 4-phosphate. Aminofructose 6-phosphate + D-Ribose 5-phosphate <=> Iminoerythrose 4-phosphate + Sedoheptulose 7-phosphate (R06590, EC 2.2.1.1). Catalysed by transketolase: JT31_15920, JT31_18545, JT31_19415, JT31_19420.
  Cadaverine <=> 5-Aminopentanal. Cadaverine + H2O + Oxygen <=> 5-Aminopentanal + Ammonia + Hydrogen peroxide (R06740, EC 1.4.3.21). Catalysed by primary-amine oxidase: tynA.
  AMP <=> ADP. ATP + AMP <=> 2 ADP (R00127, EC 2.7.4.3). Catalysed by adenylate kinase: adk (JT31_18220).
  IMP <=> 1-(5'-Phosphoribosyl)-5-formamido-4-imidazolecarboxamide. IMP + H2O <=> 1-(5'-Phosphoribosyl)-5-formamido-4-imidazolecarboxamide (R01127, EC 3.5.4.10). Catalysed by phosphoribosylaminoimidazolecarboxamide formyltransferase / IMP cyclohydrolase: purH (JT31_11205).
  IMP <=> Xanthosine 5'-phosphate. IMP + NAD+ + H2O <=> Xanthosine 5'-phosphate + NADH + H+ (R01130, EC 1.1.1.205). Catalysed by IMP dehydrogenase: JT31_17840.
  Xanthosine 5'-phosphate <=> Xanthine. Xanthosine 5'-phosphate + Diphosphate <=> Xanthine + 5-Phospho-alpha-D-ribose 1-diphosphate (R02142, EC 2.4.2.22, 2.4.2.8). Catalysed by hypoxanthine phosphoribosyltransferase: JT31_08620, JT31_13510; xanthine phosphoribosyltransferase: JT31_08110.
  Xanthosine 5'-phosphate <=> Xanthosine. Xanthosine 5'-phosphate + H2O <=> Xanthosine + Orthophosphate (R02719, EC 3.1.3.5). Catalysed by 5'-nucleotidase: JT31_06395; 5'/3'-nucleotidase: JT31_05895, surE (JT31_16715); 5'-nucleotidase / UDP-sugar diphosphatase: ushA (JT31_18245).
  Xanthosine <=> Xanthine. Xanthosine + Orthophosphate <=> Xanthine + alpha-D-Ribose 1-phosphate (R02297, EC 2.4.2.1). Catalysed by purine-nucleoside phosphorylase: JT31_05460; purine-nucleoside phosphorylase: deoD (JT31_09250), deoD (JT31_20670); purine/pyrimidine-nucleoside phosphorylase: JT31_07680.
  L-Asparagine <=> L-Aspartate. ATP + L-Aspartate + Ammonia <=> AMP + Diphosphate + L-Asparagine (R00483, EC 6.3.1.1). Catalysed by aspartate--ammonia ligase: JT31_12465.
  L-Asparagine <=> L-Aspartate. L-Asparagine + H2O <=> L-Aspartate + Ammonia (R00485, EC 3.5.1.1). Catalysed by L-asparaginase: ansA (JT31_03815), ansB (JT31_15750); L-asparaginase / beta-aspartyl-peptidase: JT31_20025.
  Sulfate <=> Adenylyl sulfate. ATP + Sulfate <=> Diphosphate + Adenylyl sulfate (R00529, EC 2.7.7.4). Catalysed by sulfate adenylyltransferase subunit 1: cysN (JT31_16680); sulfate adenylyltransferase subunit 2: JT31_16675.
  L-Asparagine <=> L-Aspartate. ATP + L-Aspartate + L-Glutamine + H2O <=> AMP + Diphosphate + L-Asparagine + L-Glutamate (R00578, EC 6.3.5.4). Catalysed by asparagine synthase (glutamine-hydrolysing): asnB (JT31_06400).
  N-Acetylornithine <=> L-Ornithine. N-Acetylornithine + H2O <=> Acetate + L-Ornithine (R00669, EC 3.5.1.16). Catalysed by acetylornithine deacetylase: JT31_11880, JT31_20955.
  Ethanol <=> Acetaldehyde. Ethanol + NADP+ <=> Acetaldehyde + NADPH + H+ (R00746, EC 1.1.1.2). Catalysed by alcohol/geraniol dehydrogenase (NADP+): JT31_15175.
  Ethanol <=> Acetaldehyde. Ethanol + NAD+ <=> Acetaldehyde + NADH + H+ (R00754, EC 1.1.1.1). Catalysed by S-(hydroxymethyl)glutathione dehydrogenase / alcohol dehydrogenase: JT31_01720; acetaldehyde dehydrogenase / alcohol dehydrogenase: JT31_22905; alcohol dehydrogenase, propanol-preferring: adhP (JT31_16575).
  5-Phosphoribosylamine <=> 5-Phospho-alpha-D-ribose 1-diphosphate. 5-Phosphoribosylamine + Diphosphate + L-Glutamate <=> L-Glutamine + 5-Phospho-alpha-D-ribose 1-diphosphate + H2O (R01072, EC 2.4.2.14). Catalysed by amidophosphoribosyltransferase: JT31_19305.
  L-Leucine <=> 4-Methyl-2-oxopentanoate. L-Leucine + 2-Oxoglutarate <=> 4-Methyl-2-oxopentanoate + L-Glutamate (R01090, EC 2.6.1.42). Catalysed by branched-chain amino acid aminotransferase: JT31_11765.
  alpha-D-Glucose <=> beta-D-Glucose (R01602, EC 5.1.3.3). Catalysed by aldose 1-epimerase: galM (JT31_06090), JT31_17675.
  beta-D-Glucose <=> beta-D-Glucose 6-phosphate. ATP + beta-D-Glucose <=> ADP + beta-D-Glucose 6-phosphate (R01600, EC 2.7.1.2). Catalysed by glucokinase: glk.
  Apo-[acyl-carrier protein] <=> Acyl-carrier protein. CoA + Apo-[acyl-carrier protein] <=> Adenosine 3',5'-bisphosphate + Acyl-carrier protein (R01625, EC 2.7.8.7). Catalysed by holo-[acyl-carrier protein] synthase: acpS (JT31_17440).
  alpha-D-Glucose <=> alpha-D-Glucose 6-phosphate. ATP + alpha-D-Glucose <=> ADP + alpha-D-Glucose 6-phosphate (R01786, EC 2.7.1.2). Catalysed by glucokinase: glk.
  (S)-3-Hydroxybutanoyl-CoA <=> Acetoacetyl-CoA. (S)-3-Hydroxybutanoyl-CoA + NAD+ <=> Acetoacetyl-CoA + NADH + H+ (R01975, EC 1.1.1.35). Catalysed by 3-hydroxyacyl-CoA dehydrogenase / enoyl-CoA hydratase / 3-hydroxybutyryl-CoA epimerase: fadJ (JT31_19200); 3-hydroxyacyl-CoA dehydrogenase / enoyl-CoA hydratase / 3-hydroxybutyryl-CoA epimerase / enoyl-CoA isomerase: fadB (JT31_11420).
  N-Acetylornithine <=> N-Acetyl-L-glutamate 5-semialdehyde. N-Acetylornithine + 2-Oxoglutarate <=> N-Acetyl-L-glutamate 5-semialdehyde + L-Glutamate (R02283, EC 2.6.1.11). Catalysed by acetylornithine/N-succinyldiaminopimelate aminotransferase: argD (JT31_14070).
  Prunasin <=> Mandelonitrile. Prunasin + H2O <=> Mandelonitrile + D-Glucose (R02558, EC 3.2.1.21). Catalysed by beta-glucosidase: JT31_00080, JT31_05825.
  (R,R)-Butane-2,3-diol <=> (R)-Acetoin. (R,R)-Butane-2,3-diol + NAD+ <=> (R)-Acetoin + NADH + H+ (R02946, EC 1.1.1.4). Catalysed by meso-butanediol dehydrogenase / (S,S)-butanediol dehydrogenase / diacetyl reductase: JT31_02450.
  Prunasin <=> Amygdalin. Prunasin + D-Glucose <=> Amygdalin + H2O (R02985, EC 3.2.1.21). Catalysed by beta-glucosidase: JT31_00080, JT31_05825.
  (S)-3-Hydroxybutanoyl-CoA <=> Crotonoyl-CoA. (S)-3-Hydroxybutanoyl-CoA <=> Crotonoyl-CoA + H2O (R03026, EC 4.2.1.17). Catalysed by enoyl-CoA hydratase: JT31_00490; 3-hydroxyacyl-CoA dehydrogenase / enoyl-CoA hydratase / 3-hydroxybutyryl-CoA epimerase: fadJ; 3-hydroxyacyl-CoA dehydrogenase / enoyl-CoA hydratase / 3-hydroxybutyryl-CoA epimerase / enoyl-CoA isomerase: fadB.
  (S,S)-Butane-2,3-diol <=> (S)-Acetoin. (S,S)-Butane-2,3-diol + NAD+ <=> (S)-Acetoin + NADH + H+ (R03707, EC 1.1.1.76). Catalysed by meso-butanediol dehydrogenase / (S,S)-butanediol dehydrogenase / diacetyl reductase: JT31_02450.
  5-Phosphoribosylamine <=> 5'-Phosphoribosylglycinamide. ATP + 5-Phosphoribosylamine + Glycine <=> ADP + Orthophosphate + 5'-Phosphoribosylglycinamide (R04144, EC 6.3.4.13). Catalysed by phosphoribosylamine---glycine ligase: JT31_11210.
  5'-Phosphoribosylglycinamide <=> 5'-Phosphoribosyl-N-formylglycinamide. 10-Formyltetrahydrofolate + 5'-Phosphoribosylglycinamide <=> Tetrahydrofolate + 5'-Phosphoribosyl-N-formylglycinamide (R04325, EC 2.1.2.2). Catalysed by phosphoribosylglycinamide formyltransferase 1: purN (JT31_17945).
  5'-Phosphoribosyl-N-formylglycinamide <=> 2-(Formamido)-N1-(5'-phosphoribosyl)acetamidine. ATP + 5'-Phosphoribosyl-N-formylglycinamide + L-Glutamine + H2O <=> ADP + Orthophosphate + 2-(Formamido)-N1-(5'-phosphoribosyl)acetamidine + L-Glutamate (R04463, EC 6.3.5.3). Catalysed by phosphoribosylformylglycinamidine synthase: JT31_17585.
  2-(Formamido)-N1-(5'-phosphoribosyl)acetamidine <=> Aminoimidazole ribotide. ATP + 2-(Formamido)-N1-(5'-phosphoribosyl)acetamidine <=> ADP + Orthophosphate + Aminoimidazole ribotide (R04208, EC 6.3.3.1). Catalysed by phosphoribosylformylglycinamidine cyclo-ligase: JT31_17950.
  Aminoimidazole ribotide <=> 5-Carboxyamino-1-(5-phospho-D-ribosyl)imidazole. ATP + Aminoimidazole ribotide + HCO3- <=> ADP + Orthophosphate + 5-Carboxyamino-1-(5-phospho-D-ribosyl)imidazole (R07404, EC 6.3.4.18). Catalysed by 5-(carboxyamino)imidazole ribonucleotide synthase: JT31_18375.
  5-Carboxyamino-1-(5-phospho-D-ribosyl)imidazole <=> 1-(5-Phospho-D-ribosyl)-5-amino-4-imidazolecarboxylate (R07405, EC 5.4.99.18). Catalysed by 5-(carboxyamino)imidazole ribonucleotide mutase: purE (JT31_18380).
  1-(5-Phospho-D-ribosyl)-5-amino-4-imidazolecarboxylate <=> 1-(5'-Phosphoribosyl)-5-amino-4-(N-succinocarboxamide)-imidazole. ATP + 1-(5-Phospho-D-ribosyl)-5-amino-4-imidazolecarboxylate + L-Aspartate <=> ADP + Orthophosphate + 1-(5'-Phosphoribosyl)-5-amino-4-(N-succinocarboxamide)-imidazole (R04591, EC 6.3.2.6). Catalysed by phosphoribosylaminoimidazole-succinocarboxamide synthase: JT31_18450.
  1-(5'-Phosphoribosyl)-5-amino-4-(N-succinocarboxamide)-imidazole <=> 1-(5'-Phosphoribosyl)-5-amino-4-imidazolecarboxamide. 1-(5'-Phosphoribosyl)-5-amino-4-(N-succinocarboxamide)-imidazole <=> Fumarate + 1-(5'-Phosphoribosyl)-5-amino-4-imidazolecarboxamide (R04559, EC 4.3.2.2). Catalysed by adenylosuccinate lyase: JT31_04055.
  1-(5'-Phosphoribosyl)-5-amino-4-imidazolecarboxamide <=> 1-(5'-Phosphoribosyl)-5-formamido-4-imidazolecarboxamide. 10-Formyltetrahydrofolate + 1-(5'-Phosphoribosyl)-5-amino-4-imidazolecarboxamide <=> Tetrahydrofolate + 1-(5'-Phosphoribosyl)-5-formamido-4-imidazolecarboxamide (R04560, EC 2.1.2.3). Catalysed by phosphoribosylaminoimidazolecarboxamide formyltransferase / IMP cyclohydrolase: purH.
  5'-Phosphoribosylglycinamide <=> 5'-Phosphoribosyl-N-formylglycinamide. Formate + ATP + 5'-Phosphoribosylglycinamide <=> ADP + Orthophosphate + 5'-Phosphoribosyl-N-formylglycinamide (R06974, EC 6.3.1.21). Catalysed by phosphoribosylglycinamide formyltransferase 2: JT31_21640.
  (2S,3S)-3-Hydroxy-2-methylbutanoyl-CoA <=> 2-Methylacetoacetyl-CoA. (2S,3S)-3-Hydroxy-2-methylbutanoyl-CoA + NAD+ <=> 2-Methylacetoacetyl-CoA + NADH + H+ (R04203, EC 1.1.1.35). Catalysed by 3-hydroxyacyl-CoA dehydrogenase / enoyl-CoA hydratase / 3-hydroxybutyryl-CoA epimerase: fadJ; 3-hydroxyacyl-CoA dehydrogenase / enoyl-CoA hydratase / 3-hydroxybutyryl-CoA epimerase / enoyl-CoA isomerase: fadB.
  (2S,3S)-3-Hydroxy-2-methylbutanoyl-CoA <=> 2-Methylbut-2-enoyl-CoA. (2S,3S)-3-Hydroxy-2-methylbutanoyl-CoA <=> 2-Methylbut-2-enoyl-CoA + H2O (R04204, EC 4.2.1.17). Catalysed by enoyl-CoA hydratase: JT31_00490; 3-hydroxyacyl-CoA dehydrogenase / enoyl-CoA hydratase / 3-hydroxybutyryl-CoA epimerase: fadJ; 3-hydroxyacyl-CoA dehydrogenase / enoyl-CoA hydratase / 3-hydroxybutyryl-CoA epimerase / enoyl-CoA isomerase: fadB.
  2-Octaprenyl-6-methoxy-1,4-benzoquinone <=> 2-Octaprenyl-3-methyl-6-methoxy-1,4-benzoquinone. 2-Octaprenyl-6-methoxy-1,4-benzoquinone + S-Adenosyl-L-methionine <=> 2-Octaprenyl-3-methyl-6-methoxy-1,4-benzoquinone + S-Adenosyl-L-homocysteine (R04990). Catalysed by demethylmenaquinone methyltransferase / 2-methoxy-6-polyprenyl-1,4-benzoquinol methylase: ubiE.
  2-Octaprenyl-3-methyl-5-hydroxy-6-methoxy-1,4-benzoquinone <=> Ubiquinone-8. 2-Octaprenyl-3-methyl-5-hydroxy-6-methoxy-1,4-benzoquinone + S-Adenosyl-L-methionine <=> Ubiquinone-8 + S-Adenosyl-L-homocysteine (R05614, EC 2.1.1.64). Catalysed by 2-polyprenyl-6-hydroxyphenyl methylase / 3-demethylubiquinone-9 3-methyltransferase: JT31_19640.
  Ethanol <=> Acetaldehyde. Ethanol + Ubiquinone <=> Acetaldehyde + Ubiquinol (R09479, EC 1.1.5.5). Catalysed by alcohol dehydrogenase (quinone), cytochrome c subunit: JT31_18860.
  meso-2,3-Butanediol <=> (R)-Acetoin. meso-2,3-Butanediol + NAD+ <=> (R)-Acetoin + NADH + H+ (R10505, EC 1.1.1.-). Catalysed by meso-butanediol dehydrogenase / (S,S)-butanediol dehydrogenase / diacetyl reductase: JT31_02450.
  Very-long-chain acyl-CoA <=> Very-long-chain alpha-carboxyacyl-CoA. ATP + Very-long-chain acyl-CoA + HCO3- <=> ADP + Orthophosphate + Very-long-chain alpha-carboxyacyl-CoA (R13256, EC 6.4.1.-). Catalysed by acetyl-CoA/propionyl-CoA/long-chain acyl-CoA carboxylase, biotin carboxylase, biotin carboxyl carrier protein: JT31_18820.
  Links Sinigrin and Sinigrin-6-phosphate. Sinigrin + Protein N(pi)-phospho-L-histidine <=> Sinigrin-6-phosphate + Protein histidine (R13791, EC 2.7.1.-). Catalysed by beta-glucoside PTS system EIICBA component: JT31_05885, JT31_13595, JT31_18065, JT31_20065.
  UDP-glucose <=> D-Glucose 1-phosphate. UTP + D-Glucose 1-phosphate <=> Diphosphate + UDP-glucose (R00289, EC 2.7.7.9). Catalysed by UTP--glucose-1-phosphate uridylyltransferase: JT31_20445, JT31_22885.
  D-Fructose <=> D-Fructose 6-phosphate. ATP + D-Fructose <=> ADP + D-Fructose 6-phosphate (R00760, EC 2.7.1.4). Catalysed by fructokinase: JT31_01010, JT31_07670.
  Sucrose <=> D-Fructose. Sucrose + H2O <=> D-Fructose + D-Glucose (R00801, EC 3.2.1.20, 3.2.1.26). Catalysed by alpha-glucosidase: JT31_07625, JT31_19985; beta-fructofuranosidase: JT31_01025, JT31_18075.
  UDP-glucose <=> alpha,alpha'-Trehalose 6-phosphate. UDP-glucose + alpha-D-Glucose 6-phosphate <=> UDP + alpha,alpha'-Trehalose 6-phosphate (R02737, EC 2.4.1.15). Catalysed by trehalose 6-phosphate synthase: JT31_05810.
  Enzyme N6-(dihydrolipoyl)lysine + NAD+ <=> Enzyme N6-(lipoyl)lysine + NADH + H+ (R07618, EC 1.8.1.4). Catalysed by dihydrolipoyl dehydrogenase: JT31_08665.
  Sinigrin-6-phosphate + H2O <=> Allyl isothiocyanate + Sulfate + D-Glucose 6-phosphate (R13792, EC 3.2.1.86). Catalysed by 6-phospho-beta-glucosidase: JT31_03350, JT31_05880, JT31_09550, JT31_10655, JT31_16070, JT31_20070, JT31_20175.

## Other genes on the map
  glpE (JT31_13810): thiosulfate sulfurtransferase [K02439; EC 2.8.1.1]
  JT31_04320: phosphate acyltransferase [K03621; EC 2.3.1.274]
  JT31_14955: hypothetical protein [K24843]

## Modules complete in this genome
  Valine/isoleucine biosynthesis, pyruvate => valine / 2-oxobutanoate => isoleucine (M00019)
  Cysteine biosynthesis, serine => cysteine (M00021)
  Shikimate pathway, phosphoenolpyruvate + erythrose-4P => chorismate (M00022)
  Tryptophan biosynthesis, chorismate => tryptophan (M00023)
  Phenylalanine biosynthesis, chorismate => phenylpyruvate => phenylalanine (M00024)
  Riboflavin biosynthesis, plants and bacteria, GTP => riboflavin/FMN/FAD (M00125)
  Histidine biosynthesis, PRPP => histidine (M00026)
  Glyoxylate cycle (M00012)
  Menaquinone biosynthesis, chorismate (+ polyprenyl-PP) => menaquinol (M00116)
  Ubiquinone biosynthesis, prokaryotes, chorismate (+ polyprenyl-PP) => ubiquinol (M00117)
  Pantothenate biosynthesis, valine/L-aspartate => pantothenate (M00119)
  Threonine biosynthesis, aspartate => homoserine => threonine (M00018)
  Heme biosynthesis, plants and bacteria, glutamate => heme (M00121)
  Leucine biosynthesis, 2-oxoisovalerate => 2-oxoisocaproate (M00432)
  Siroheme biosynthesis, glutamyl-tRNA => siroheme (M00846)
  dTDP-L-Rha biosynthesis, Glc-1P => dTDP-L-Rha (M00793)
  Aerobactin biosynthesis, lysine => aerobactin (M00918)
  Ubiquinone biosynthesis, O2-independent, prokaryotes, chorismate (+ polyprenyl-PP) => ubiquinol (M00989)

## Related pathways
  Glycolysis / Gluconeogenesis; Citrate cycle (TCA cycle); Pentose phosphate pathway; Ascorbate and aldarate metabolism; Ubiquinone and other terpenoid-quinone biosynthesis; Arginine biosynthesis; Purine metabolism; Alanine, aspartate and glutamate metabolism; Glycine, serine and threonine metabolism; Monobactam biosynthesis; Cysteine and methionine metabolism; Valine, leucine and isoleucine degradation; Valine, leucine and isoleucine biosynthesis; Lysine biosynthesis; Carbapenem biosynthesis; Histidine metabolism; Tryptophan metabolism; Phenylalanine, tyrosine and tryptophan biosynthesis; Novobiocin biosynthesis; Phosphonate and phosphinate metabolism; Cyanoamino acid metabolism; Starch and sucrose metabolism; Streptomycin biosynthesis; Polyketide sugar unit biosynthesis; Acarbose and validamycin biosynthesis; Glycerophospholipid metabolism; alpha-Linolenic acid metabolism; Glyoxylate and dicarboxylate metabolism; Butanoate metabolism; Riboflavin metabolism; Pantothenate and CoA biosynthesis; Porphyrin metabolism; Terpenoid backbone biosynthesis; Biosynthesis of various other secondary metabolites; Biosynthesis of various plant secondary metabolites
